One subsystem of Rhodosporidium toruloides-GEM_v1.3.0 (SysBioChalmers/MESBcourse), a genome-scale metabolic model of Rhodotorula toruloides NP11: 490 reactions and 190 genes (part 2 of 4).
The model file names no subsystems; reactions are grouped by the subsystem or pathway that their identifiers have in BiGG, VMH, KEGG or MetaCyc, so a group may be only a fragment of its pathway.

- 0.145399 prot_M7WNF8 + 1,3-bisphospho-D-glycerate + H+ + NADH => glyceraldehyde 3-phosphate + NAD + phosphate in the cytoplasm. glyceraldehyde-3-phosphate dehydrogenase (reversible) (EC 1.2.1.12), encoded by RHTO_01292. Rhea 10300; KEGG R01061; MetaNetX MNXR100040. Included by getModelFromHomology
- 0.0230216 prot_M7WI96 + glyceraldehyde 3-phosphate + NAD + phosphate => 1,3-bisphospho-D-glycerate + H+ + NADH in the cytoplasm. glyceraldehyde-3-phosphate dehydrogenase (EC 1.2.1.12), encoded by RHTO_03746. Rhea 10300; KEGG R01061; MetaNetX MNXR100040. Included by getModelFromHomology
- 0.138255 prot_M7WI96 + 1,3-bisphospho-D-glycerate + H+ + NADH => glyceraldehyde 3-phosphate + NAD + phosphate in the cytoplasm. glyceraldehyde-3-phosphate dehydrogenase (reversible) (EC 1.2.1.12), encoded by RHTO_03746. Rhea 10300; KEGG R01061; MetaNetX MNXR100040. Included by getModelFromHomology
- 0.765363 prot_M7X0R7 + glyceraldehyde 3-phosphate + sedoheptulose 7-phosphate => D-erythrose 4-phosphate + D-fructose 6-phosphate in the cytoplasm. transaldolase (EC 2.2.1.2), encoded by RHTO_06955. Rhea 17053; KEGG R01827; MetaNetX MNXR104715. Included by getModelFromHomology
- 0.100005 prot_M7WS43 + D-erythrose 4-phosphate + H2O + phosphoenolpyruvate => 7-phospho-2-dehydro-3-deoxy-D-arabino-heptonic acid + phosphate in the cytoplasm. 3-deoxy-D-arabino-heptulosonate 7-phosphate synthetase (EC 2.5.1.54), encoded by RHTO_02272. Rhea 14717; KEGG R01826; MetaNetX MNXR97218. Included by getModelFromHomology
- 0.00197042 prot_M7XQ28 + 7-phospho-2-dehydro-3-deoxy-D-arabino-heptonic acid => 3-dehydroquinate + phosphate in the cytoplasm. 3-dehydroquinate synthase (EC 1.1.1.25, 2.5.1.19, 2.7.1.71, 4.2.1.10, 4.2.3.4), encoded by RHTO_01057. Rhea 21968; KEGG R03083; MetaNetX MNXR97447. Included by getModelFromHomology
- 0.158905 prot_M7XQ28 + 3-dehydroquinate => 3-dehydroshikimate + H2O in the cytoplasm. 3-dehydroquinate dehydratase (EC 1.1.1.25, 2.5.1.19, 2.7.1.71, 4.2.1.10, 4.2.3.4), encoded by RHTO_01057. Rhea 21096; KEGG R03084; MetaNetX MNXR97449;MNXR125552. Included by getModelFromHomology
- 0.149728 prot_M7XQ28 + 3-dehydroshikimate + H+ + NADPH => NADP(+) + shikimate in the cytoplasm. shikimate dehydrogenase (EC 1.1.1.25, 2.5.1.19, 2.7.1.71, 4.2.1.10, 4.2.3.4), encoded by RHTO_01057. Rhea 17737; KEGG R02413; MetaNetX MNXR104378. Included by getModelFromHomology
- 0.115095 prot_M7XQ28 + ATP + shikimate => 3-phosphoshikimic acid + ADP + H+ in the cytoplasm. shikimate kinase (EC 1.1.1.25, 2.5.1.19, 2.7.1.71, 4.2.1.10, 4.2.3.4), encoded by RHTO_01057. Rhea 13121; KEGG R02412; MetaNetX MNXR104379. Included by getModelFromHomology
- 0.492606 prot_M7XQ28 + 3-phosphoshikimic acid + phosphoenolpyruvate => 5-O-(1-carboxyvinyl)-3-phosphoshikimic acid + phosphate in the cytoplasm. 3-phosphoshikimate 1-carboxyvinyltransferase (EC 1.1.1.25, 2.5.1.19, 2.7.1.71, 4.2.1.10, 4.2.3.4), encoded by RHTO_01057. Rhea 21256; KEGG R03460; MetaNetX MNXR103226. Included by getModelFromHomology
- 14.0255 prot_M7WKX0 + 5-O-(1-carboxyvinyl)-3-phosphoshikimic acid => chorismate + phosphate in the cytoplasm. chorismate synthase (EC 4.2.3.5), encoded by RHTO_05784. Rhea 21020; KEGG R01714; MetaNetX MNXR96709. Included by getModelFromHomology
- 0.064686 prot_M7WRD1 + 0.0416144 prot_M7XM58 + chorismate + L-glutamine => anthranilate + H+ + L-glutamate + pyruvate in the cytoplasm. anthranilate synthase (EC 4.1.3.27), encoded by RHTO_02730 and RHTO_02564. Rhea 21732; KEGG R00986; MetaNetX MNXR95843. Included by getModelFromHomology
- 2.4748e-05 prot_M7WHB3 + chorismate => prephenate in the cytoplasm. chorismate mutase (EC 5.4.99.5), encoded by RHTO_03895. Rhea 13897; KEGG R01715; MetaNetX MNXR96708. Included by getModelFromHomology
- 0.00337187 prot_M7XJB2 + H+ + prephenate => CO2 + H2O + keto-phenylpyruvate in the cytoplasm. prephenate dehydratase (EC 4.2.1.51), encoded by RHTO_03474. Rhea 21648; MetaNetX MNXR126086. Included by getModelFromHomology
- 0.0911293 prot_M7XJ78 + D-erythrose 4-phosphate + H2O + phosphoenolpyruvate => 7-phospho-2-dehydro-3-deoxy-D-arabino-heptonic acid + phosphate in the cytoplasm. 3-deoxy-D-arabino-heptulosonate 7-phosphate synthetase (EC 2.5.1.54), encoded by RHTO_03757. Rhea 14717; KEGG R01826; MetaNetX MNXR97218. Included by getModelFromHomology
- 5822.08 prot_M7X5F4 + D-erythrose 4-phosphate + dihydroxyacetone phosphate => sedoheptulose 1,7-bisphosphate in the cytoplasm. sedoheptulose 1,7-bisphosphate D-glyceraldehyde-3-phosphate-lyase (reversible) (EC 4.1.2.13), encoded by RHTO_03043. Rhea 30167; KEGG R01829; MetaNetX MNXR99461. Included by getModelFromHomology
- 3881.39 prot_M7X5F4 + sedoheptulose 1,7-bisphosphate => D-erythrose 4-phosphate + dihydroxyacetone phosphate in the cytoplasm. sedoheptulose 1,7-bisphosphate D-glyceraldehyde-3-phosphate-lyase (EC 4.1.2.13), encoded by RHTO_03043. Rhea 30167; KEGG R01829; MetaNetX MNXR99461. Included by getModelFromHomology
- 0.434486 prot_M7X0R7 + D-erythrose 4-phosphate + D-fructose 6-phosphate => glyceraldehyde 3-phosphate + sedoheptulose 7-phosphate in the cytoplasm. transaldolase (reversible) (EC 2.2.1.2), encoded by RHTO_06955. Rhea 17053; KEGG R01827; MetaNetX MNXR104715. Included by getModelFromHomology
- 0.171102 prot_M7XNL9 + glyceraldehyde 3-phosphate + sedoheptulose 7-phosphate => D-xylulose 5-phosphate + ribose-5-phosphate in the cytoplasm. transketolase 1 (reversible) (EC 2.2.1.1), encoded by RHTO_03248. KEGG R01641; MetaNetX MNXR104868;MNXR107105. Included by getModelFromHomology
- 0.0054312 prot_M7XEA2 + D-xylulose 5-phosphate => D-ribulose 5-phosphate in the cytoplasm. ribulose 5-phosphate 3-epimerase (reversible) (EC 5.1.3.1), encoded by RHTO_05984. Rhea 13677; KEGG R01529; MetaNetX MNXR104083. Included by getModelFromHomology
- 0.000994444 prot_M7XEA2 + D-ribulose 5-phosphate => D-xylulose 5-phosphate in the cytoplasm. ribulose 5-phosphate 3-epimerase (EC 5.1.3.1), encoded by RHTO_05984. Rhea 13677; KEGG R01529; MetaNetX MNXR104083. Included by getModelFromHomology
- 0.171102 prot_M7XNL9 + D-xylulose 5-phosphate + ribose-5-phosphate => glyceraldehyde 3-phosphate + sedoheptulose 7-phosphate in the cytoplasm. transketolase 1 (EC 2.2.1.1), encoded by RHTO_03248. KEGG R01641; MetaNetX MNXR104868;MNXR107105. Included by getModelFromHomology
- 0.17074 prot_M7WY13 + glyceraldehyde 3-phosphate + sedoheptulose 7-phosphate => D-xylulose 5-phosphate + ribose-5-phosphate in the cytoplasm. transketolase 1 (reversible) (EC 2.2.1.1), encoded by RHTO_03251. KEGG R01641; MetaNetX MNXR104868;MNXR107105. Included by getModelFromHomology
- 0.17074 prot_M7WY13 + D-xylulose 5-phosphate + ribose-5-phosphate => glyceraldehyde 3-phosphate + sedoheptulose 7-phosphate in the cytoplasm. transketolase 1 (EC 2.2.1.1), encoded by RHTO_03251. KEGG R01641; MetaNetX MNXR104868;MNXR107105. Included by getModelFromHomology
- 0.171102 prot_M7XNL9 + D-fructose 6-phosphate + glyceraldehyde 3-phosphate => D-erythrose 4-phosphate + D-xylulose 5-phosphate in the cytoplasm. transketolase 2 (reversible) (EC 2.2.1.1), encoded by RHTO_03248. Rhea 27626; KEGG R01830; MetaNetX MNXR104869. Included by getModelFromHomology
- 0.171102 prot_M7XNL9 + D-erythrose 4-phosphate + D-xylulose 5-phosphate => D-fructose 6-phosphate + glyceraldehyde 3-phosphate in the cytoplasm. transketolase 2 (EC 2.2.1.1), encoded by RHTO_03248. Rhea 27626; KEGG R01830; MetaNetX MNXR104869. Included by getModelFromHomology
- 0.202269 prot_M7WSS6 + D-fructose 6-phosphate + L-glutamine => alpha-D-glucosamine 6-phosphate + L-glutamate in the cytoplasm. glutamine-fructose-6-phosphate transaminase (EC 2.6.1.16), encoded by RHTO_02329. Rhea 13237; MetaNetX MNXR100107;MNXR106675. Included by getModelFromHomology
- 0.0908176 prot_M7XW21 + D-fructose 6-phosphate => D-mannose 6-phosphate in the cytoplasm. mannose-6-phosphate isomerase (reversible) (EC 5.3.1.8), encoded by RHTO_04622. Rhea 12356; KEGG R01819; MetaNetX MNXR101382;MNXR106679;MNXR138637. Included by getModelFromHomology
- 0.000543749 prot_M7XW21 + D-mannose 6-phosphate => D-fructose 6-phosphate in the cytoplasm. mannose-6-phosphate isomerase (EC 5.3.1.8), encoded by RHTO_04622. Rhea 12356; KEGG R01819; MetaNetX MNXR101382;MNXR106679;MNXR138637. Included by getModelFromHomology
- 0.0728883 prot_M7X6S3 + ATP + D-fructose 6-phosphate => ADP + D-fructose 1,6-bisphosphate + H+ in the cytoplasm. phosphofructokinase (EC 2.7.1.11), encoded by RHTO_00494. Rhea 16109; MetaNetX MNXR102507. Included by getModelFromHomology
- 0.18053 prot_M7X5F4 + D-fructose 1,6-bisphosphate => dihydroxyacetone phosphate + glyceraldehyde 3-phosphate in the cytoplasm. fructose-bisphosphate aldolase (EC 4.1.2.13), encoded by RHTO_03043. Rhea 14729; KEGG R01068; MetaNetX MNXR99459;MNXR124532. Included by getModelFromHomology
- 5822.08 prot_M7X5F4 + D-glyceraldehyde + dihydroxyacetone phosphate => D-fructose 1-phosphate in the cytoplasm. D-fructose 1-phosphate D-glyceraldehyde-3-phosphate-lyase (reversible) (EC 4.1.2.13), encoded by RHTO_03043. Rhea 30851; KEGG R02568; MetaNetX MNXR99460. Included by getModelFromHomology
- 1.91516 prot_M7X5F4 + D-fructose 1-phosphate => D-glyceraldehyde + dihydroxyacetone phosphate in the cytoplasm. D-fructose 1-phosphate D-glyceraldehyde-3-phosphate-lyase (EC 4.1.2.13), encoded by RHTO_03043. Rhea 30851; KEGG R02568; MetaNetX MNXR99460. Included by getModelFromHomology
- 0.00982674 prot_M7WME7 + dihydroxyacetone phosphate => glyceraldehyde 3-phosphate in the cytoplasm. triose-phosphate isomerase (EC 5.3.1.1), encoded by RHTO_01329. Rhea 18585; KEGG R01015; MetaNetX MNXR104918. Included by getModelFromHomology
- 0.17074 prot_M7WY13 + D-fructose 6-phosphate + glyceraldehyde 3-phosphate => D-erythrose 4-phosphate + D-xylulose 5-phosphate in the cytoplasm. transketolase 2 (reversible) (EC 2.2.1.1), encoded by RHTO_03251. Rhea 27626; KEGG R01830; MetaNetX MNXR104869. Included by getModelFromHomology
- 0.17074 prot_M7WY13 + D-erythrose 4-phosphate + D-xylulose 5-phosphate => D-fructose 6-phosphate + glyceraldehyde 3-phosphate in the cytoplasm. transketolase 2 (EC 2.2.1.1), encoded by RHTO_03251. Rhea 27626; KEGG R01830; MetaNetX MNXR104869. Included by getModelFromHomology
- 5.07842e-06 prot_M7WME7 + glyceraldehyde 3-phosphate => dihydroxyacetone phosphate in the cytoplasm. triose-phosphate isomerase (reversible) (EC 5.3.1.1), encoded by RHTO_01329. Rhea 18585; KEGG R01015; MetaNetX MNXR104918. Included by getModelFromHomology
- 0.0610082 prot_M7XHN3 + D-mannose 6-phosphate => D-mannose 1-phosphate in the cytoplasm. phosphomannomutase (reversible) (EC 5.4.2.8), encoded by RHTO_04193. KEGG R01818; MetaNetX MNXR138640. Included by getModelFromHomology
- 1.87045 prot_M7XHN3 + D-mannose 1-phosphate => D-mannose 6-phosphate in the cytoplasm. phosphomannomutase (EC 5.4.2.8), encoded by RHTO_04193. KEGG R01818; MetaNetX MNXR138640. Included by getModelFromHomology
- 0.0728883 prot_M7X6S3 + ATP + sedoheptulose 7-phosphate => ADP + H+ + sedoheptulose 1,7-bisphosphate in the cytoplasm. phosphofructokinase (s7p) (EC 2.7.1.11), encoded by RHTO_00494. Rhea 31443; KEGG R01843; MetaNetX MNXR102510. Included by getModelFromHomology
- 1.76012 prot_M7X3G0 + sedoheptulose 1,7-bisphosphate => phosphate + sedoheptulose 7-phosphate in the cytoplasm. sedoheptulose bisphosphatase (EC 3.1.3.37), encoded by RHTO_05036. Rhea 17461; KEGG R01845; MetaNetX MNXR104279. Included by getModelFromHomology
- 17.4057 prot_M7XHB5 + ATP + ribose-5-phosphate => AMP + H+ + PRPP in the cytoplasm. phosphoribosylpyrophosphate synthetase (EC 2.7.6.1), encoded by RHTO_04328. KEGG R01049; MetaNetX MNXR103215;MNXR106802. Included by getModelFromHomology
- 0.00817588 prot_M7X4E5 + H2O + L-glutamine + PRPP => 5-phosphoribosylamine + diphosphate + L-glutamate in the cytoplasm. phosphoribosylpyrophosphate amidotransferase (EC 2.4.2.14), encoded by RHTO_02924. Rhea 14905; KEGG R01072; MetaNetX MNXR100287. Included by getModelFromHomology
- 0.000193504 prot_M7WUP8 + ribose-5-phosphate => D-ribulose 5-phosphate in the cytoplasm. ribose-5-phosphate isomerase (reversible) (EC 5.3.1.6), encoded by RHTO_06311. KEGG R01056; MetaNetX MNXR104084;MNXR106809. Included by getModelFromHomology
- 1,3-bisphospho-D-glycerate + ADP => 3-phosphonato-D-glycerate(3-) + ATP in the cytoplasm. phosphoglycerate kinase (EC 2.7.2.3), encoded by RHTO0S_30e00254g. Rhea 14801; KEGG R01512; MetaNetX MNXR102538. Included by getModelFromHomology
- 0.0037381 prot_M7X688 + 3-phosphonato-D-glycerate(3-) + NAD => 3-phospho-hydroxypyruvate + H+ + NADH in the cytoplasm. phosphoglycerate dehydrogenase (EC 1.1.1.399, 1.1.1.95), encoded by RHTO_00279. Rhea 12641; KEGG R01513; MetaNetX MNXR102527. Included by getModelFromHomology
- 0.00281674 prot_M7XHJ1 + 3-phosphonato-D-glycerate(3-) + NAD => 3-phospho-hydroxypyruvate + H+ + NADH in the cytoplasm. phosphoglycerate dehydrogenase (EC 1.1.1.399, 1.1.1.95), encoded by RHTO_07093. Rhea 12641; KEGG R01513; MetaNetX MNXR102527. Included by getModelFromHomology
- 3-phosphonato-D-glycerate(3-) + ATP => 1,3-bisphospho-D-glycerate + ADP in the cytoplasm. phosphoglycerate kinase (reversible) (EC 2.7.2.3), encoded by RHTO0S_30e00254g. Rhea 14801; KEGG R01512; MetaNetX MNXR102538. Included by getModelFromHomology
- 0.00474132 prot_M7X689 + 1,3-bisphospho-D-glycerate + ADP => 3-phosphonato-D-glycerate(3-) + ATP in the cytoplasm. phosphoglycerate kinase (EC 2.7.2.3), encoded by RHTO_00033. Rhea 14801; KEGG R01512; MetaNetX MNXR102538. Included by getModelFromHomology
- 0.0136287 prot_M7X689 + 3-phosphonato-D-glycerate(3-) + ATP => 1,3-bisphospho-D-glycerate + ADP in the cytoplasm. phosphoglycerate kinase (reversible) (EC 2.7.2.3), encoded by RHTO_00033. Rhea 14801; KEGG R01512; MetaNetX MNXR102538. Included by getModelFromHomology
- 0.00222222 prot_M7XL58 + 3-phosphonato-D-glycerate(3-) => 2-phospho-D-glyceric acid in the cytoplasm. phosphoglycerate mutase (EC 5.4.2.11), encoded by RHTO_04793. Rhea 15901; KEGG R01518; MetaNetX MNXR102547. Included by getModelFromHomology
- 0.0577065 prot_M7X749 + 2-phospho-D-glyceric acid => H2O + phosphoenolpyruvate in the cytoplasm. enolase (EC 4.2.1.11), encoded by RHTO_00323. Rhea 10164; KEGG R00658; MetaNetX MNXR97932. Included by getModelFromHomology
- 0.389566 prot_M7X749 + H2O + phosphoenolpyruvate => 2-phospho-D-glyceric acid in the cytoplasm. enolase (reversible) (EC 4.2.1.11), encoded by RHTO_00323. Rhea 10164; KEGG R00658; MetaNetX MNXR97932. Included by getModelFromHomology
- 0.00222222 prot_M7XL58 + 2-phospho-D-glyceric acid => 3-phosphonato-D-glycerate(3-) in the cytoplasm. phosphoglycerate mutase (reversible) (EC 5.4.2.11), encoded by RHTO_04793. Rhea 15901; KEGG R01518; MetaNetX MNXR102547. Included by getModelFromHomology
- 0.00344714 prot_M7XSI3 + 3-phosphonato-D-glycerate(3-) => 2-phospho-D-glyceric acid in the cytoplasm. phosphoglycerate mutase (EC 5.4.2.11), encoded by RHTO_07535. Rhea 15901; KEGG R01518; MetaNetX MNXR102547. Included by getModelFromHomology
- 0.00344714 prot_M7XSI3 + 2-phospho-D-glyceric acid => 3-phosphonato-D-glycerate(3-) in the cytoplasm. phosphoglycerate mutase (reversible) (EC 5.4.2.11), encoded by RHTO_07535. Rhea 15901; KEGG R01518; MetaNetX MNXR102547. Included by getModelFromHomology
- 0.00211814 prot_M7XRQ3 + 3-phosphonato-D-glycerate(3-) => 2-phospho-D-glyceric acid in the cytoplasm. phosphoglycerate mutase (EC 5.4.2.11), encoded by RHTO_07773. Rhea 15901; KEGG R01518; MetaNetX MNXR102547. Included by getModelFromHomology
- 0.00211814 prot_M7XRQ3 + 2-phospho-D-glyceric acid => 3-phosphonato-D-glycerate(3-) in the cytoplasm. phosphoglycerate mutase (reversible) (EC 5.4.2.11), encoded by RHTO_07773. Rhea 15901; KEGG R01518; MetaNetX MNXR102547. Included by getModelFromHomology
- 0.00489466 prot_M7WUI5 + ADP + H+ + phosphoenolpyruvate => ATP + pyruvate in the cytoplasm. pyruvate kinase (EC 2.7.1.40), encoded by RHTO_01610. Rhea 18157; KEGG R00200; MetaNetX MNXR103371. Included by getModelFromHomology
- 2.17161 prot_M7X3F9 + phosphoribosyl-formamido-carboxamide + THF => 10-formyl-THF + AICAR in the cytoplasm. phosphoribosylaminoimidazolecarboxamide formyltransferase (reversible) (EC 2.1.2.3, 3.5.4.10), encoded by RHTO_04819. Rhea 22192; MetaNetX MNXR95639. Included by getModelFromHomology
- 2.17161 prot_M7X3F9 + 10-formyl-THF + AICAR => phosphoribosyl-formamido-carboxamide + THF in the cytoplasm. phosphoribosylaminoimidazolecarboxamide formyltransferase (EC 2.1.2.3, 3.5.4.10), encoded by RHTO_04819. Rhea 22192; MetaNetX MNXR95639. Included by getModelFromHomology
- 2.17161 prot_M7X3F9 + phosphoribosyl-formamido-carboxamide => H2O + IMP in the cytoplasm. inosine monophosphate cyclohydrolase (EC 2.1.2.3, 3.5.4.10), encoded by RHTO_04819. Rhea 18445; KEGG R01127; MetaNetX MNXR100783. Included by getModelFromHomology
- 2.17161 prot_M7X3F9 + H2O + IMP => phosphoribosyl-formamido-carboxamide in the cytoplasm. inosine monophosphate cyclohydrolase (reversible) (EC 2.1.2.3, 3.5.4.10), encoded by RHTO_04819. Rhea 18445; KEGG R01127; MetaNetX MNXR100783. Included by getModelFromHomology
- 0.0692247 prot_M7WTN9 + 2-methylbutanal + H+ + NADPH => 2-methylbutanol + NADP(+) in the cytoplasm. aldehyde dehydrogenase (2-methylbutanol, NADP) (EC 1.1.1.-, 1.1.1.2), encoded by RHTO_01922. MetaNetX MNXR95717. Included by getModelFromHomology
- 0.0712008 prot_M7XCG4 + 2-methylbutanal + H+ + NADPH => 2-methylbutanol + NADP(+) in the cytoplasm. aldehyde dehydrogenase (2-methylbutanol, NADP) (EC 1.1.1.-, 1.1.1.2), encoded by RHTO_01930. MetaNetX MNXR95717. Included by getModelFromHomology
- 0.0636375 prot_M7X8C7 + 2-methylbutanal + H+ + NADPH => 2-methylbutanol + NADP(+) in the cytoplasm. aldehyde dehydrogenase (2-methylbutanol, NADP) (EC 1.1.1.-, 1.1.1.2), encoded by RHTO_03963. MetaNetX MNXR95717. Included by getModelFromHomology
- 0.0627286 prot_M7X3P9 + 2-methylbutanal + H+ + NADPH => 2-methylbutanol + NADP(+) in the cytoplasm. aldehyde dehydrogenase (2-methylbutanol, NADP) (EC 1.1.1.-, 1.1.1.2), encoded by RHTO_06555. MetaNetX MNXR95717. Included by getModelFromHomology
- 0.0681224 prot_M7X080 + 2-methylbutanal + H+ + NADPH => 2-methylbutanol + NADP(+) in the cytoplasm. aldehyde dehydrogenase (2-methylbutanol, NADP) (EC 1.1.1.-, 1.1.1.2), encoded by RHTO_07249. MetaNetX MNXR95717. Included by getModelFromHomology
- 0.0686973 prot_M7XS16 + 2-methylbutanal + H+ + NADPH => 2-methylbutanol + NADP(+) in the cytoplasm. aldehyde dehydrogenase (2-methylbutanol, NADP) (EC 1.1.1.-, 1.1.1.2), encoded by RHTO_07889. MetaNetX MNXR95717. Included by getModelFromHomology
- 7.9571e-05 prot_M7WQ86 + H+ + NADH + oxaloacetate => (S)-malate + NAD in the cytoplasm. malate dehydrogenase, cytoplasmic (reversible) (EC 1.1.1.37), encoded by RHTO_03745. Rhea 21432; KEGG R00342; MetaNetX MNXR101439. Included by getModelFromHomology
- 0.0321335 prot_M7XEU6 + (S)-malate => fumarate + H2O in the cytoplasm. fumarase, cytoplasmic (reversible) (EC 4.2.1.2), encoded by RHTO_05746. Rhea 12460; KEGG R01082; MetaNetX MNXR99705. Included by getModelFromHomology
- 5.17021 prot_M7XZD3 + AMP + fumarate => adenylo-succinate in the cytoplasm. adenylosuccinate lyase (reversible) (EC 4.3.2.2), encoded by RHTO_00111. Rhea 16853; KEGG R01083; MetaNetX MNXR95493;MNXR140008. Included by getModelFromHomology
- 1.99915 prot_M7XZD3 + adenylo-succinate => AMP + fumarate in the cytoplasm. adenylosuccinate lyase (EC 4.3.2.2), encoded by RHTO_00111. Rhea 16853; KEGG R01083; MetaNetX MNXR95493;MNXR140008. Included by getModelFromHomology
- 0.00493809 prot_M7X7Q5 + fumarate + L-arginine => (N(omega)-L-arginino)succinic acid in the cytoplasm. argininosuccinate lyase (reversible) (EC 4.3.2.1), encoded by RHTO_00558. Rhea 24020; KEGG R01086; MetaNetX MNXR95948;MNXR138059. Included by getModelFromHomology
- 0.00493809 prot_M7X7Q5 + (N(omega)-L-arginino)succinic acid => fumarate + L-arginine in the cytoplasm. argininosuccinate lyase (EC 4.3.2.1), encoded by RHTO_00558. Rhea 24020; KEGG R01086; MetaNetX MNXR95948;MNXR138059. Included by getModelFromHomology
- 0.0128534 prot_M7XEU6 + fumarate + H2O => (S)-malate in the cytoplasm. fumarase, cytoplasmic (EC 4.2.1.2), encoded by RHTO_05746. Rhea 12460; KEGG R01082; MetaNetX MNXR99705. Included by getModelFromHomology
- 0.00848013 prot_M7WQ86 + (S)-malate + NAD => H+ + NADH + oxaloacetate in the cytoplasm. malate dehydrogenase, cytoplasmic (EC 1.1.1.37), encoded by RHTO_03745. Rhea 21432; KEGG R00342; MetaNetX MNXR101439. Included by getModelFromHomology
- 0.451681 prot_M7XSC4 + ATP + oxaloacetate => ADP + CO2 + phosphoenolpyruvate in the cytoplasm. phosphoenolpyruvate carboxykinase (EC 4.1.1.49), encoded by RHTO_07480. Rhea 18617; KEGG R00341; MetaNetX MNXR103099. Included by getModelFromHomology
- 0.00843051 prot_M7XGF4 + H2O + L-arginine => ornithine + urea in the cytoplasm. arginase (EC 3.5.3.1), encoded by RHTO_05160. Rhea 20569; KEGG R00551; MetaNetX MNXR95945. Included by getModelFromHomology
- 0.00340425 prot_M7WUR1 + carbamoyl phosphate + ornithine => H+ + L-citrulline + phosphate in the cytoplasm. ornithine carbamoyltransferase (EC 2.1.3.3), encoded by RHTO_06326. Rhea 19513; KEGG R01398; MetaNetX MNXR102137;MNXR141874. Included by getModelFromHomology
- 0.78957 prot_M7WMY0 + ATP + L-aspartate + L-citrulline => (N(omega)-L-arginino)succinic acid + AMP + diphosphate + H+ in the cytoplasm. argininosuccinate synthase (EC 6.3.4.5), encoded by RHTO_05147. Rhea 10932; KEGG R01954; MetaNetX MNXR95949;MNXR138060;MNXR141914. Included by getModelFromHomology
- 0.78957 prot_M7WMY0 + (N(omega)-L-arginino)succinic acid + AMP + diphosphate + H+ => ATP + L-aspartate + L-citrulline in the cytoplasm. argininosuccinate synthase (reversible) (EC 6.3.4.5), encoded by RHTO_05147. Rhea 10932; KEGG R01954; MetaNetX MNXR95949;MNXR138060;MNXR141914. Included by getModelFromHomology
- 0.0713991 prot_M7XFZ0 + ATP + L-aspartate => 4-phospho-L-aspartate + ADP in the cytoplasm. aspartate kinase (EC 2.7.2.4), encoded by RHTO_08097. Rhea 23776; KEGG R00480; MetaNetX MNXR96085. Included by getModelFromHomology
- 0.0332239 prot_M7WT77 + 4-phospho-L-aspartate + H+ + NADPH => L-aspartate 4-semialdehyde + NADP(+) + phosphate in the cytoplasm. aspartate-semialdehyde dehydrogenase (EC 1.2.1.11), encoded by RHTO_06811. Rhea 24284; KEGG R02291; MetaNetX MNXR96039. Included by getModelFromHomology
- 0.695871 prot_M7WL24 + H+ + L-aspartate 4-semialdehyde + NADH => L-homoserine + NAD in the cytoplasm. homoserine dehydrogenase (NADH) (EC 1.1.1.3), encoded by RHTO_05802. Rhea 15757; KEGG R01773; MetaNetX MNXR100735. Included by getModelFromHomology
- 0.121938 prot_M7WVZ5 + acetyl-CoA + L-homoserine => CoA + O-acetyl-L-homoserine in the cytoplasm. homoserine O-trans-acetylase (EC 2.3.1.31), encoded by RHTO_04917. Rhea 13701; KEGG R01776; MetaNetX MNXR100736. Included by getModelFromHomology
- 0.00601011 prot_M7XKI3 + methanethiol + O-acetyl-L-homoserine => acetate + H+ + L-methionine in the cytoplasm. O-acetylhomoserine (thiol)-lyase (EC 2.5.1.47, 2.5.1.49), encoded by RHTO_02616. Rhea 10048; KEGG R00651; MetaNetX MNXR95634. Included by getModelFromHomology
- 1.08683 prot_M7XKI3 + hydrogen sulfide + O-acetyl-L-homoserine => acetate + H+ + L-homocysteine in the cytoplasm. O-acetylhomoserine (thiol)-lyase (EC 2.5.1.47, 2.5.1.49), encoded by RHTO_02616. Rhea 27822; KEGG R01287; MetaNetX MNXR95631;MNXR138035. Included by getModelFromHomology
- 0.695871 prot_M7WL24 + H+ + L-aspartate 4-semialdehyde + NADPH => L-homoserine + NADP(+) in the cytoplasm. homoserine dehydrogenase (NADP) (EC 1.1.1.3), encoded by RHTO_05802. Rhea 15761; KEGG R01775; MetaNetX MNXR100734. Included by getModelFromHomology
- 0.127544 prot_M7XHL0 + ATP + L-aspartate + phosphoribosyl-carboxy-aminoimidazole => 5'-phosphoribosyl-4-(N-succinocarboxamide)-5-aminoimidazole + ADP + H+ + phosphate in the cytoplasm. phosphoribosyl amino imidazolesuccinocarbozamide synthetase (EC 6.3.2.6), encoded by RHTO_04173. Rhea 22628; KEGG R04591; MetaNetX MNXR108987. Included by getModelFromHomology
- 1.99915 prot_M7XZD3 + 5'-phosphoribosyl-4-(N-succinocarboxamide)-5-aminoimidazole => AICAR + fumarate in the cytoplasm. adenylosuccinate lyase (AICAR) (EC 4.3.2.2), encoded by RHTO_00111. Rhea 23920; KEGG R04559; MetaNetX MNXR108966. Included by getModelFromHomology
- 0.205184 prot_M7XLS3 + H+ + ornithine => CO2 + putrescine in the cytoplasm. ornithine decarboxylase (EC 4.1.1.17), encoded by RHTO_05034. Rhea 22964; KEGG R00670; MetaNetX MNXR102209. Included by getModelFromHomology
- 0.690636 prot_M7WMU5 + 0.135686 prot_M7WTF8 + ATP + H+ + L-2-aminoadipate + NADPH => AMP + diphosphate + L-allysine + NADP(+) in the cytoplasm. L-aminoadipate-semialdehyde dehydrogenase (NADPH) (EC 1.2.1.31, 1.2.1.95, 2.7.8.7), encoded by RHTO_01494 and RHTO_06911. Rhea 46936; MetaNetX MNXR95156. Identified by MENECO to produce biomass components
- 1.85321 prot_M7WKI7 + D-glucose 6-phosphate => 1D-myo-inositol 1-phosphate in the cytoplasm. myo-inositol-1-phosphate synthase (EC 5.5.1.4), encoded by RHTO_06468. MetaNetX MNXR101571. Included by getModelFromHomology
- 0.042389 prot_M7WYL9 + D-glucose 6-phosphate => D-glucose 1-phosphate in the cytoplasm. phosphoglucomutase (EC 5.4.2.2), encoded by RHTO_07820. KEGG R08639; MetaNetX MNXR102548;MNXR140129. Included by getModelFromHomology
- 0.042389 prot_M7WYL9 + D-glucose 1-phosphate => D-glucose 6-phosphate in the cytoplasm. phosphoglucomutase (reversible) (EC 5.4.2.2), encoded by RHTO_07820. KEGG R08639; MetaNetX MNXR102548;MNXR140129. Included by getModelFromHomology
- 0.17205 prot_M7WKC4 + D-glucose 1-phosphate + H+ + UTP => diphosphate + UDP-D-glucose in the cytoplasm. UTP-glucose-1-phosphate uridylyltransferase (EC 2.7.7.9), encoded by RHTO_06551. Rhea 19889; KEGG R00289; MetaNetX MNXR100022;MNXR140068;MNXR141237. Included by getModelFromHomology
- 0.0092348 prot_M7Y042 + UDP-D-glucose => UDP-D-galactose in the cytoplasm. UDPglucose 4-epimerase (EC 5.1.3.2, 5.1.3.3), encoded by RHTO_00391. Rhea 22168; KEGG R00291; MetaNetX MNXR105057;MNXR138907;MNXR141788. Included by getModelFromHomology
- 0.0092348 prot_M7Y042 + UDP-D-galactose => UDP-D-glucose in the cytoplasm. UDPglucose 4-epimerase (reversible) (EC 5.1.3.2, 5.1.3.3), encoded by RHTO_00391. Rhea 22168; KEGG R00291; MetaNetX MNXR105057;MNXR138907;MNXR141788. Included by getModelFromHomology
- 2.53171 prot_M7WKC4 + diphosphate + UDP-D-glucose => D-glucose 1-phosphate + H+ + UTP in the cytoplasm. UTP-glucose-1-phosphate uridylyltransferase (reversible) (EC 2.7.7.9), encoded by RHTO_06551. Rhea 19889; KEGG R00289; MetaNetX MNXR100022;MNXR140068;MNXR141237. Included by getModelFromHomology
- 0.184002 prot_M7WT61 + (R)-mevalonate + UTP => (R)-5-phosphomevalonic acid + H+ + UDP in the cytoplasm. mevalonate kinase (UTP) (EC 2.7.1.36), encoded by RHTO_02122. MetaNetX MNXR101498;MNXR142351. Identified by MENECO to produce biomass components
- 4.21545 prot_M7XPM3 + H+ + N-acetyl-alpha-D-glucosamine 1-phosphate + UTP => diphosphate + UDP-N-acetyl-alpha-D-glucosamine in the cytoplasm. UDP-N-acetylglucosamine diphosphorylase (EC 2.7.7.23), encoded by RHTO_00287. Rhea 13509; KEGG R00416; MetaNetX MNXR106519. Included by getModelFromHomology
- 1.77149 prot_M7XPM3 + diphosphate + UDP-N-acetyl-alpha-D-glucosamine => H+ + N-acetyl-alpha-D-glucosamine 1-phosphate + UTP in the cytoplasm. UDP-N-acetylglucosamine diphosphorylase (reversible) (EC 2.7.7.23), encoded by RHTO_00287. Rhea 13509; KEGG R00416; MetaNetX MNXR106519. Included by getModelFromHomology
- 5.60865 prot_M7XCR6 + N-acetyl-alpha-D-glucosamine 1-phosphate => N-acetyl-D-glucosamine 6-phosphate in the cytoplasm. phosphoacetylglucosamine mutase (reversible) (EC 5.4.2.3), encoded by RHTO_01639. Rhea 23804; KEGG R08193; MetaNetX MNXR111765. Included by getModelFromHomology
- 5.60865 prot_M7XCR6 + N-acetyl-D-glucosamine 6-phosphate => N-acetyl-alpha-D-glucosamine 1-phosphate in the cytoplasm. phosphoacetylglucosamine mutase (EC 5.4.2.3), encoded by RHTO_01639. Rhea 23804; KEGG R08193; MetaNetX MNXR111765. Included by getModelFromHomology
- 860.235 prot_M7WPW0 + S-adenosyl-L-methionine + zymosterol => fecosterol + H+ + S-adenosyl-L-homocysteine in the cytoplasm. S-adenosyl-methionine delta-24-sterol-c-methyltransferase (EC 2.1.1.41), encoded by RHTO_00856. Rhea 21128; KEGG R04427; MetaNetX MNXR104270. Included by getModelFromHomology
- 217.852 prot_M7XXJ2 + fecosterol => episterol in the cytoplasm. C-8 sterol isomerase (EC 5.-.-.-), encoded by RHTO_02709. Rhea 33435; KEGG R07497; MetaNetX MNXR96432. Included by getModelFromHomology
- 71.8291 prot_M7WFV3 + episterol + H+ + NADPH + oxygen => ergosta-5,7,24(28)-trien-3beta-ol + 2 H2O + NADP(+) in the cytoplasm. C-5 sterol desaturase (EC 1.14.19.20), encoded by RHTO_05229. Rhea 33463; MetaNetX MNXR126641;MNXR137205. Included by getModelFromHomology
- 94.2729 prot_M7WNB5 + ergosta-5,7,24(28)-trien-3beta-ol + H+ + NADPH + oxygen => ergosta-5,7,22,24(28)-tetraen-3beta-ol + 2 H2O + NADP(+) in the cytoplasm. C-22 sterol desaturase (NADP) (EC 1.14.19.41), encoded by RHTO_01252. Rhea 33467; KEGG R07506; MetaNetX MNXR111127;MNXR123636. Included by getModelFromHomology
- 0.000269537 prot_M7WMC4 + isopentenyl diphosphate => prenyl diphosphate(3-) in the cytoplasm. isopentenyl-diphosphate D-isomerase (EC 5.3.3.2), encoded by RHTO_05138. Rhea 23284; KEGG R01123; MetaNetX MNXR100796. Included by getModelFromHomology
- 0.000269537 prot_M7WMC4 + prenyl diphosphate(3-) => isopentenyl diphosphate in the cytoplasm. isopentenyl-diphosphate D-isomerase (reversible) (EC 5.3.3.2), encoded by RHTO_05138. Rhea 23284; KEGG R01123; MetaNetX MNXR100796. Included by getModelFromHomology
- 0.184002 prot_M7WT61 + (R)-mevalonate + CTP => (R)-5-phosphomevalonic acid + CDP + H+ in the cytoplasm. mevalonate kinase (ctp) (EC 2.7.1.36), encoded by RHTO_02122. MetaNetX MNXR101496;MNXR142353. Identified by MENECO to produce biomass components
- 0.00219664 prot_M7XZ23 + ATP + CDP => ADP + CTP in the cytoplasm. nucleoside diphosphate kinase (EC 2.7.4.6), encoded by RHTO_03292. Rhea 25237; KEGG R00570; MetaNetX MNXR101936. Included by getModelFromHomology
- 0.184002 prot_M7WT61 + (R)-mevalonate + GTP => (R)-5-phosphomevalonic acid + GDP + H+ in the cytoplasm. mevalonate kinase (gtp) (EC 2.7.1.36), encoded by RHTO_02122. MetaNetX MNXR101497;MNXR142352. Identified by MENECO to produce biomass components
- 0.00117417 prot_M7XCG4 + 3-methylbutanal + H+ + NADPH => isoamylol + NADP(+) in the cytoplasm. aldehyde dehydrogenase (isoamyl alcohol, NADP) (EC 1.1.1.2), encoded by RHTO_01930. Rhea 18525; KEGG R05686; MetaNetX MNXR138039. Included by getModelFromHomology
- 0.0011234 prot_M7X080 + 3-methylbutanal + H+ + NADPH => isoamylol + NADP(+) in the cytoplasm. aldehyde dehydrogenase (isoamyl alcohol, NADP) (EC 1.1.1.2), encoded by RHTO_07249. Rhea 18525; KEGG R05686; MetaNetX MNXR138039. Included by getModelFromHomology
- 0.00113288 prot_M7XS16 + 3-methylbutanal + H+ + NADPH => isoamylol + NADP(+) in the cytoplasm. aldehyde dehydrogenase (isoamyl alcohol, NADP) (EC 1.1.1.2), encoded by RHTO_07889. Rhea 18525; KEGG R05686; MetaNetX MNXR138039. Included by getModelFromHomology
- 0.0106978 prot_M7WQ90 [cytoplasm] + (2S)-2-isopropyl-3-oxosuccinate [mitochondrion] + H+ [mitochondrion] => 4-methyl-2-oxopentanoate [mitochondrion] + CO2 [mitochondrion]. 2-oxo-4-methyl-3-carboxypentanoate decarboxylation (EC 2.6.1.42), encoded by RHTO_08045. Rhea 25078; KEGG R01652; MetaNetX MNXR102180. Included by getModelFromHomology
- 0.0123 prot_M7WQ90 [cytoplasm] + 4-methyl-2-oxopentanoate [mitochondrion] + L-glutamate [mitochondrion] => 2-oxoglutarate [mitochondrion] + L-leucine [mitochondrion]. leucine transaminase (reversible) (EC 2.6.1.42), encoded by RHTO_08045. Rhea 18321; KEGG R01090; MetaNetX MNXR96229. Included by getModelFromHomology
- 0.0123 prot_M7WQ90 [cytoplasm] + 2-oxoglutarate [mitochondrion] + L-isoleucine [mitochondrion] => (S)-3-methyl-2-oxopentanoate [mitochondrion] + L-glutamate [mitochondrion]. isoleucine transaminase (EC 2.6.1.42), encoded by RHTO_08045. Rhea 24801; KEGG R02199; MetaNetX MNXR96228. Included by getModelFromHomology
- 0.0123 prot_M7WQ90 [cytoplasm] + (S)-3-methyl-2-oxopentanoate [mitochondrion] + L-glutamate [mitochondrion] => 2-oxoglutarate [mitochondrion] + L-isoleucine [mitochondrion]. isoleucine transaminase (reversible) (EC 2.6.1.42), encoded by RHTO_08045. Rhea 24801; KEGG R02199; MetaNetX MNXR96228. Included by getModelFromHomology
- 0.0405685 prot_M7XQ01 [cytoplasm] + 2-oxoglutarate [mitochondrion] + erythro-4-hydroxy-L-glutamic acid [mitochondrion] => 4-hydroxy-2-oxoglutarate [mitochondrion] + L-glutamate [mitochondrion]. L-erythro-4-hydroxyglutamate:2-oxoglutarate aminotransferase (EC 2.6.1.1), encoded by RHTO_01027. MetaNetX MNXR97908. Included by getModelFromHomology
- 9.61434 prot_M7XJ70 [cytoplasm] + 2-acetamido-5-oxopentanoate [mitochondrion] + L-glutamate [mitochondrion] => 2-oxoglutarate [mitochondrion] + N(2)-acetyl-L-ornithine [mitochondrion]. acteylornithine transaminase (EC 2.6.1.11), encoded by RHTO_07003. Rhea 18049; KEGG R02283; MetaNetX MNXR95388. Included by getModelFromHomology
- 0.0147244 prot_M7WQ90 [cytoplasm] + 2-oxoglutarate [mitochondrion] + L-leucine [mitochondrion] => 4-methyl-2-oxopentanoate [mitochondrion] + L-glutamate [mitochondrion]. leucine transaminase (EC 2.6.1.42), encoded by RHTO_08045. Rhea 18321; KEGG R01090; MetaNetX MNXR96229. Included by getModelFromHomology
- 0.0194971 prot_M7XQ01 [cytoplasm] + L-glutamate [mitochondrion] + oxaloacetate [mitochondrion] => 2-oxoglutarate [mitochondrion] + L-aspartate [mitochondrion]. aspartate transaminase (EC 2.6.1.1), encoded by RHTO_01027. Rhea 21824; KEGG R00355; MetaNetX MNXR96079. Included by getModelFromHomology
- 0.0218152 prot_M7WKF8 [cytoplasm] + 0.0224589 prot_M7WR40 [cytoplasm] + 0.0490502 prot_M7XGI7 [cytoplasm] + 2-oxoglutarate [mitochondrion] + H+ [mitochondrion] + lipoamide [mitochondrion] => CO2 [mitochondrion] + S(8)-succinyldihydrolipoamide [mitochondrion]. oxoglutarate dehydrogenase (lipoamide) (EC 1.2.4.2, 1.8.1.4, 2.3.1.61), encoded by RHTO_02312 and RHTO_07893 and RHTO_07860. MetaNetX MNXR95657. Included by getModelFromHomology
- 0.153208 prot_M7WKF8 [cytoplasm] + 0.157729 prot_M7WR40 [cytoplasm] + 0.344479 prot_M7XGI7 [cytoplasm] + CoA [mitochondrion] + S(8)-succinyldihydrolipoamide [mitochondrion] => dihydrolipoamide [mitochondrion] + succinyl-CoA [mitochondrion]. oxoglutarate dehydrogenase (dihydrolipoamide S-succinyltransferase) (EC 1.2.4.2, 1.8.1.4, 2.3.1.61), encoded by RHTO_02312 and RHTO_07893 and RHTO_07860. MetaNetX MNXR95656. Included by getModelFromHomology
- 0.0157487 prot_M7WKF8 [cytoplasm] + 0.0331856 prot_M7WPA9 [cytoplasm] + 0.0162134 prot_M7WR40 [cytoplasm] + dihydrolipoamide [mitochondrion] + NAD [mitochondrion] => H+ [mitochondrion] + lipoamide [mitochondrion] + NADH [mitochondrion]. glycine-cleavage complex (lipoamide) (EC 1.2.4.2, 1.4.4.2, 1.8.1.4, 2.1.2.10, 2.3.1.61), encoded by RHTO_02312 and RHTO_07893 and RHTO_04225. Rhea 33059; KEGG R01698; MetaNetX MNXR100066. Included by getModelFromHomology
- 0.0224589 prot_M7WR40 [cytoplasm] + 0.0500257 prot_M7X0P4 [cytoplasm] + 0.00749315 prot_M7X413 [cytoplasm] + 0.019557 prot_M7XCY6 [cytoplasm] + H+ [mitochondrion] + L-glycine [mitochondrion] + lipoamide [mitochondrion] => CO2 [mitochondrion] + S(8)-aminomethyldihydrolipoamide [mitochondrion]. glycine-cleavage complex (lipoamide) (EC 1.4.4.2, 1.8.1.4, 2.1.2.10), encoded by RHTO_02808 and RHTO_01709 and RHTO_07893 and RHTO_06925. MetaNetX MNXR100065. Included by getModelFromHomology

Subsystem: Biosynthesis of antibiotics